Riboflavin metabolism in an organism or community that the file does not name
Subsystem of iMF721_SMBL3FBC2 (mfondi/CDKL5_recombinant_production), a genome-scale metabolic model of an organism or community that the file does not name. It holds 9 reactions and 9 genes.
The model file names no subsystems; reactions are grouped by the subsystem or pathway that their identifiers have in BiGG, VMH, KEGG or MetaCyc, so a group may be only a fragment of its pathway.

1. GTP 7,8-8,9-dihydrolase (pyrophosphate-forming) (rxn00300), EC 3.5.4.25
   3 H2O + GTP -> PPi + Formate + H+ + 2,5-Diamino-6-(5'-phosphoribosylamino)-4-pyrimidineone  (cytosol)
   Genes: PSHA_RS02585 and PSHA_RS11685

2. 2,5-Diamino-6-hydroxy-4-(5-phosphoribosylamino)-pyrimidine (rxn02475), EC 3.5.4.26
   H2O + H+ + 2,5-Diamino-6-(5'-phosphoribosylamino)-4-pyrimidineone -> NH3 + 5-Amino-6--5-phosphoribosylaminouracil  (cytosol)
   Genes: PSHA_RS11695

3. 5-amino-6-(5-phosphoribitylamino)uracil:NADP+ 1'-oxidoreductase (rxn02474), EC 1.1.1.193
   NADP + 5-Amino-6--5-phosphoribitylaminouracil <-> NADPH + H+ + 5-Amino-6--5-phosphoribosylaminouracil  (cytosol)
   Genes: PSHA_RS11695

4. 3,4-Dihydroxy-2-butanone 4-phosphate synthase (rxn05040), EC 4.1.99.12
   D-Ribulose5-phosphate -> Formate + H+ + 3-4-dihydroxy-2-butanone4-phosphate  (cytosol)
   Genes: (PSHA_RS06085 and PSHA_RS02585 and PSHA_RS11685) or (PSHA_RS06085 and PSHA_RS02585 and PSHA_RS11685)

5. 6,7-Dimethyl-8-(1-D-ribityl)lumazine:6,7-dimethyl-8-(1-D-ribityl) (rxn03080), EC 2.5.1.78
   4--1-D-Ribitylamino-5-aminouracil + 3-4-dihydroxy-2-butanone4-phosphate <-> 2 H2O + Phosphate + H+ + 6-7-Dimethyl-8--1-D-ribityllumazine  (cytosol)
   Genes: PSHA_RS11680

6. 6,7-Dimethyl-8-(1-D-ribityl)lumazine:6,7-dimethyl-8-(1-D-ribityl) (rxn00048), EC 2.5.1.9
   2 6-7-Dimethyl-8--1-D-ribityllumazine -> Riboflavin + 4--1-D-Ribitylamino-5-aminouracil  (cytosol)
   Genes: PSHA_RS08505 or PSHA_RS11690

7. ATP:riboflavin 5'-phosphotransferase (rxn00392), EC 2.7.1.26
   ATP + Riboflavin <-> ADP + FMN  (cytosol)
   Genes: PSHA_RS04475

8. ATP:FMN adenylyltransferase (rxn00122), EC 2.7.7.2
   ATP + FMN -> PPi + FAD  (cytosol)
   Genes: PSHA_RS04475

9. pyrimidine phosphatase (rxn05039), EC 3.1.3.-
   H2O + 5-Amino-6--5-phosphoribitylaminouracil -> Phosphate + H+ + 4--1-D-Ribitylamino-5-aminouracil  (cytosol)
   Genes: AUTOCOMPLETION

Genes: PSHA_RS08505, PSHA_RS11690, PSHA_RS02585, PSHA_RS11685, PSHA_RS11680, PSHA_RS06085, PSHA_RS11695, PSHA_RS04475, AUTOCOMPLETION